De Novo Triacylglycerol Biosynthesis TG(14:0/22:2(13Z,16Z)/18:0) (PW169218)

Organism: Rattus norvegicus
Category: Metabolic
Propagated by homology from PW017558

Reactions among these elements
1. Dihydroxyacetone phosphate + NADH => Glycerol 3-phosphate + NAD; catalysed by Glycerol-3-phosphate dehydrogenase [NAD(+)], cytoplasmic
2. Tetradecanoyl-CoA  + Glycerol 3-phosphate => Coenzyme A + LysoPA(14:0/0:0); catalysed by Glycerol-3-phosphate acyltransferase (Gpat2), glycerol-3-phosphate acyltransferase
3. LysoPA(14:0/0:0) + Docosadienoyl-CoA => Coenzyme A + PA(14:0/22:2(13Z,16Z)); catalysed by 1-Acyl-sn-glycerol-3-phosphate acyltransferase
4. PA(14:0/22:2(13Z,16Z)) + Water => DG(14:0/22:2(13Z,16Z)/0:0) + Phosphate; catalysed by Phosphatidate phosphatase
5. DG(14:0/22:2(13Z,16Z)/0:0) + Stearoyl-CoA => TG(14:0/22:2(13Z,16Z)/18:0) + Coenzyme A; catalysed by Diacylglycerol O-acyltransferase

Proteins
Glycerol-3-phosphate dehydrogenase [NAD(+)], cytoplasmic (Gpd1, Q5I0F4)

Metabolites
Coenzyme A; DG(14:0/22:2(13Z,16Z)/0:0); Dihydroxyacetone phosphate; Docosadienoyl-CoA; Glycerol 3-phosphate; Hydrogen Ion; LysoPA(14:0/0:0); NAD; NADH; PA(14:0/22:2(13Z,16Z)); Phosphate; Stearoyl-CoA; Tetradecanoyl-CoA ; TG(14:0/22:2(13Z,16Z)/18:0); Water

Summary
A triglyceride (TG, triacylglycerol, TAG, or triacylglyceride) is an ester derived from glycerol and three fatty acids. Triglycerides are the main constituents of body fat in humans and other animals, as well as vegetable fat. They are also present in the blood to enable the bidirectional transference of adipose fat and blood glucose from the liver, and are a major component of human skin oils. (Wikipedia) De novo biosynthesis of triglycerides is also known as the phosphatidic acid pathway, and it is mainly associated with the liver and adipose tissue. All membrane-localized enzymes are coloured dark green in the image. First, dihydroxyacetone phosphate (or glycerone phosphate) from glycolysis is used by the cytosolic enzyme glycerol-3-phosphate dehydrogenase [NAD(+)] to synthesize sn-glycerol 3-phosphate. Second, the mitochondrial outer membrane enzyme glycerol-3-phosphate acyltransferase esterifies an acyl-group to the sn-1 position of sn-glycerol 3-phosphate to form 1-acyl-sn-glycerol 3-phosphate (lysophosphatidic acid or LPA). The next three steps are localized to the endoplasmic reticulum membrane. The enzyme 1-acyl-sn-glycerol-3-phosphate acyltransferase converts LPA into phosphatidic acid (1,2-diacyl-sn-glycerol 3-phosphate) by esterifying an acyl-group to the sn-2 position of the glycerol backbone. Next, magnesium-dependent phosphatidate phosphatase catalyzes the conversion of phosphatidic acid into diacylglycerol. Last, the enzyme diacylglycerol O-acyltransferase synthesizes triacylglycerol from diacylglycerol and a fatty acyl-CoA.